RBC3P_PC (z-haiman/RBC-GEM): Exchange and demand reactions
Organism: an organism or community that the file does not name
1 reaction.

Boundary reactions, cytosol, leaves the system: Total Budget Constraint.